Pathway: Pantothenate and CoA biosynthesis - Thermus thermophilus JL-18
KEGG pathway ttl00770
Organism: Thermus thermophilus JL-18 (Prokaryotes > Bacteria > Deinococcota > Thermus)
The steps and any description are KEGG's general ones. This genome's genes are matched to them by orthology.
Class: Metabolism > Metabolism of cofactors and vitamins

[Coenzyme A biosynthesis, pantothenate => CoA (module M00120, complete in this genome)]
Step 1: Pantothenate => D-4'-Phosphopantothenate. ATP + Pantothenate <=> ADP + D-4'-Phosphopantothenate (R03018, EC 2.7.1.33). Catalysed by type III pantothenate kinase: TtJL18_0676.
Step 2: D-4'-Phosphopantothenate => (R)-4'-Phosphopantothenoyl-L-cysteine. CTP + D-4'-Phosphopantothenate + L-Cysteine <=> CMP + Diphosphate + (R)-4'-Phosphopantothenoyl-L-cysteine (R04231, EC 6.3.2.5). Catalysed by phosphopantothenoylcysteine decarboxylase / phosphopantothenate---cysteine ligase: TtJL18_0483.
Step 3: (R)-4'-Phosphopantothenoyl-L-cysteine => Pantetheine 4'-phosphate. (R)-4'-Phosphopantothenoyl-L-cysteine <=> Pantetheine 4'-phosphate + CO2 (R03269, EC 4.1.1.36). Catalysed by phosphopantothenoylcysteine decarboxylase / phosphopantothenate---cysteine ligase: TtJL18_0483.
Step 4: Pantetheine 4'-phosphate <=> Dephospho-CoA. ATP + Pantetheine 4'-phosphate <=> Diphosphate + Dephospho-CoA (R03035, EC 2.7.7.3). Catalysed by pantetheine-phosphate adenylyltransferase: TtJL18_1130.
Step 5: Dephospho-CoA => CoA. ATP + Dephospho-CoA <=> ADP + CoA (R00130, EC 2.7.1.24). Catalysed by dephospho-CoA kinase: TtJL18_1134.

[Pantothenate biosynthesis, valine/L-aspartate => pantothenate (module M00119, partly present)]
Step 1: L-Valine <=> 3-Methyl-2-oxobutanoic acid. L-Valine + 2-Oxoglutarate <=> 3-Methyl-2-oxobutanoic acid + L-Glutamate (R01214, EC 2.6.1.42). Catalysed by branched-chain amino acid aminotransferase: TtJL18_1837.
Step 2: 3-Methyl-2-oxobutanoic acid => 2-Dehydropantoate. 5,10-Methylenetetrahydrofolate + 3-Methyl-2-oxobutanoic acid + H2O <=> Tetrahydrofolate + 2-Dehydropantoate (R01226, EC 2.1.2.11). Catalysed by 3-methyl-2-oxobutanoate hydroxymethyltransferase: TtJL18_1674.
Step 3: 2-Dehydropantoate <=> (R)-Pantoate. Reaction R02472. No gene is listed for this step.
Step 4: New starting compound: L-Aspartate => beta-Alanine. L-Aspartate <=> beta-Alanine + CO2 (R00489, EC 4.1.1.11). Catalysed by aspartate 1-decarboxylase: TtJL18_1466.
Step 5: (R)-Pantoate + beta-Alanine => Pantothenate. ATP + (R)-Pantoate + beta-Alanine <=> AMP + Diphosphate + Pantothenate (R02473, EC 6.3.2.1). Catalysed by pantoate--beta-alanine ligase: TtJL18_0269.

[Further reactions]
CoA + Apo-[acyl-carrier protein] => Acyl-carrier protein + Adenosine 3',5'-bisphosphate. CoA + Apo-[acyl-carrier protein] <=> Adenosine 3',5'-bisphosphate + Acyl-carrier protein (R01625, EC 2.7.8.7). Catalysed by holo-[acyl-carrier protein] synthase: TtJL18_0660.
Pyruvate => (S)-2-Acetolactate. (S)-2-Acetolactate + CO2 <=> 2 Pyruvate (R00226, EC 2.2.1.6). Catalysed by acetolactate synthase I/II/III large subunit: TtJL18_0838; acetolactate synthase I/III small subunit: TtJL18_0839.
(S)-2-Acetolactate => (R)-2,3-Dihydroxy-3-methylbutanoate. (R)-2,3-Dihydroxy-3-methylbutanoate + NADP+ <=> (S)-2-Acetolactate + NADPH + H+ (R04439, EC 1.1.1.86). Catalysed by ketol-acid reductoisomerase: TtJL18_0840.
(R)-2,3-Dihydroxy-3-methylbutanoate => 3-Methyl-2-oxobutanoic acid. (R)-2,3-Dihydroxy-3-methylbutanoate <=> 3-Methyl-2-oxobutanoic acid + H2O (R04441, EC 4.2.1.9). Catalysed by dihydroxy-acid dehydratase: TtJL18_0813.
Pantetheine => Pantetheine 4'-phosphate. ATP + Pantetheine <=> ADP + Pantetheine 4'-phosphate (R02971, EC 2.7.1.33). Catalysed by type III pantothenate kinase: TtJL18_0676.
N-((R)-Pantothenoyl)-L-cysteine => (R)-4'-Phosphopantothenoyl-L-cysteine. ATP + N-((R)-Pantothenoyl)-L-cysteine <=> ADP + (R)-4'-Phosphopantothenoyl-L-cysteine (R04391, EC 2.7.1.33). Catalysed by type III pantothenate kinase: TtJL18_0676.

[Modules complete in this genome]
Valine/isoleucine biosynthesis, pyruvate => valine / 2-oxobutanoate => isoleucine (M00019)
Coenzyme A biosynthesis, pantothenate => CoA (M00120)
